Cyanoamino acid metabolism in an organism that the file does not name
Subsystem of eciSM966_batch (ecModels, model), a genome-scale metabolic model of an organism that the file does not name. It holds 3 reactions and 2 genes.

- gamma-amino-gamma-cyanobutanoate + H+ + 2 H2O -> pmet_r_0854 in the cytoplasm. gamma-Amino-gamma-cyanobutanoate aminohydrolase (arm), encoded by NIT2 [KLMA_60032] or NIT3 [KLMA_30641].
- pmet_r_0854 + 1.7253e-06 prot_W0TE45 -> ammonium + DL-glutamate in the cytoplasm. gamma-Amino-gamma-cyanobutanoate aminohydrolase (No1), encoded by NIT2 [KLMA_60032].
- pmet_r_0854 + 2.0653e-06 prot_W0TAW6 -> ammonium + DL-glutamate in the cytoplasm. gamma-Amino-gamma-cyanobutanoate aminohydrolase (No2), encoded by NIT3 [KLMA_30641].

Genes: NIT2, NIT3